Pathway: Mismatch repair - Rickettsia conorii subsp. heilongjiangensis
KEGG pathway rhe03430
Organism: Rickettsia conorii subsp. heilongjiangensis (Prokaryotes > Bacteria > Alphaproteobacteria > Rickettsia)
Genes are placed on KEGG's reference pathway by orthology. The organism may not use every step.
Only part of this genome's gene assignments is listed here.
Class: Genetic Information Processing > Replication and repair

[Genes]
- ligA (Rh054_06060): NAD-dependent DNA ligase LigA [K01972; EC 6.5.1.2]
- dnaE (Rh054_06605): DNA polymerase III subunit alpha [K02337; EC 2.7.7.7]
- Rh054_03290: DNA polymerase III subunit beta [K02338; EC 2.7.7.7]
- Rh054_07330: DNA polymerase III subunit chi [K02339; EC 2.7.7.7]
- holA (Rh054_01395): DNA polymerase III subunit delta [K02340; EC 2.7.7.7]
- Rh054_01240: DNA polymerase III subunit delta' [K02341; EC 2.7.7.7]
- Rh054_06135: DNA polymerase III subunit epsilon [K02342; EC 2.7.7.7]
- Rh054_07240: DNA polymerase III subunits gamma and tau [K02343; EC 2.7.7.7]
- mutL (Rh054_07400): DNA mismatch repair protein MutL [K03572]
- xseA (Rh054_05650): exodeoxyribonuclease VII large subunit [K03601; EC 3.1.11.6]
- Rh054_02740: exodeoxyribonuclease VII small subunit [K03602; EC 3.1.11.6]
- Rh054_03515: DNA helicase II [K03657; EC 5.6.2.4]
